Pathway: Metabolic pathways - Sus scrofa (pig) (part 5 of 14)
KEGG pathway ssc01100
Organism: Sus scrofa (pig) (Eukaryotes > Animals > Mammals > Artiodactyla)
Projected from a reference pathway through KEGG orthologs, so not all of it need apply to this organism.

## Glycosaminoglycan biosynthesis, linkage tetrasaccharide (module M00057, complete in this genome)
4) (Gal)2 (Xyl)1 (Ser)1 <=> (Gal)2 (GlcA)1 (Xyl)1 (Ser)1. UDP-D-glucuronate + G00156 <=> UDP + G00157 (R05928, EC 2.4.1.135). Catalysed by galactosylgalactosylxylosylprotein 3-beta-glucuronosyltransferase 3: B3GAT3 (397642).

## Melatonin biosynthesis, animals, tryptophan => serotonin => melatonin (module M00037, complete in this genome)
1) L-Tryptophan <=> 5-Hydroxy-L-tryptophan. Tetrahydrobiopterin + L-Tryptophan + Oxygen <=> 5-Hydroxy-L-tryptophan + Dihydrobiopterin + H2O (R01814, EC 1.14.16.4). Catalysed by tryptophan 5-monooxygenase: TPH1 (100511002), TPH2 (100627725).
2) 5-Hydroxy-L-tryptophan <=> Serotonin. 5-Hydroxy-L-tryptophan <=> Serotonin + CO2 (R02701, EC 4.1.1.28). Catalysed by aromatic-L-amino-acid/L-tryptophan decarboxylase: DDC.
3) Serotonin <=> N-Acetylserotonin. Acetyl-CoA + Serotonin <=> CoA + N-Acetylserotonin (R02911, EC 2.3.1.87). Catalysed by arylalkylamine N-acetyltransferase: 100518330, 110255264.
4) N-Acetylserotonin <=> Melatonin. S-Adenosyl-L-methionine + N-Acetylserotonin <=> S-Adenosyl-L-homocysteine + Melatonin (R03130, EC 2.1.1.4). Catalysed by acetylserotonin O-methyltransferase: 110258194.

## Histidine degradation, histidine => N-formiminoglutamate => glutamate (module M00045, complete in this genome)
1) L-Histidine <=> Urocanate. L-Histidine <=> Urocanate + Ammonia (R01168, EC 4.3.1.3). Catalysed by histidine ammonia-lyase: HAL (100154617).
2) Urocanate <=> 4-Imidazolone-5-propanoate. 4-Imidazolone-5-propanoate <=> Urocanate + H2O (R02914, EC 4.2.1.49). Catalysed by urocanate hydratase: UROC1 (100157217).
3) 4-Imidazolone-5-propanoate <=> N-Formimino-L-glutamate. 4-Imidazolone-5-propanoate + H2O <=> N-Formimino-L-glutamate (R02288, EC 3.5.2.7). Catalysed by imidazolonepropionase: AMDHD1 (100151804).
4) N-Formimino-L-glutamate <=> N-Formyl-L-glutamate. Reaction R02286. No gene is listed for this step.
5) N-Formyl-L-glutamate <=> L-Glutamate. Reaction R00525. No gene is listed for this step.
* Alternative to steps 4-5: N-Formimino-L-glutamate <=> L-Glutamate. 5-Formiminotetrahydrofolate + L-Glutamate <=> Tetrahydrofolate + N-Formimino-L-glutamate (R02287, EC 2.1.2.5). Catalysed by glutamate formiminotransferase / formiminotetrahydrofolate cyclodeaminase: FTCD (397517).

## Glycine cleavage system (module M00621, complete in this genome)
1) Glycine + Lipoylprotein <=> [Protein]-S8-aminomethyldihydrolipoyllysine + CO2 (R03425, EC 1.4.4.2). Catalysed by glycine cleavage system P protein (glycine dehydrogenase): GLDC (100155425).
2) [Protein]-S8-aminomethyldihydrolipoyllysine + Tetrahydrofolate <=> Dihydrolipoylprotein + 5,10-Methylenetetrahydrofolate + Ammonia (R04125, EC 2.1.2.10). Catalysed by glycine cleavage system T protein (aminomethyltransferase): AMT (396679).
3) Dihydrolipoylprotein <=> Lipoylprotein. Dihydrolipoylprotein + NAD+ <=> Lipoylprotein + NADH + H+ (R03815, EC 1.8.1.4). Catalysed by dihydrolipoyl dehydrogenase: DLD.
4) From the substrate of step 2: Glycine + Tetrahydrofolate <=> Ammonia + 5,10-Methylenetetrahydrofolate. Glycine + Tetrahydrofolate + NAD+ <=> 5,10-Methylenetetrahydrofolate + Ammonia + CO2 + NADH + H+ (R01221, EC 1.4.1.27). Catalysed by glycine cleavage system P protein (glycine dehydrogenase): GLDC; dihydrolipoyl dehydrogenase: DLD; glycine cleavage system T protein (aminomethyltransferase): AMT; glycine cleavage system H protein: 106505596, GCSH (110261260).

## Galactose degradation, Leloir pathway, galactose => alpha-D-glucose-1P (module M00632, complete in this genome)
1) D-Galactose <=> alpha-D-Galactose (R10619, EC 5.1.3.3). Catalysed by aldose 1-epimerase: GALM (399536).
2) alpha-D-Galactose <=> alpha-D-Galactose 1-phosphate. ATP + alpha-D-Galactose <=> ADP + alpha-D-Galactose 1-phosphate (R01092, EC 2.7.1.6). Catalysed by galactokinase: GALK1 (100521514).
3) alpha-D-Galactose 1-phosphate + UDP-glucose <=> UDP-alpha-D-galactose + D-Glucose 1-phosphate. UDP-glucose + alpha-D-Galactose 1-phosphate <=> D-Glucose 1-phosphate + UDP-alpha-D-galactose (R00955, EC 2.7.7.12). Catalysed by UDPglucose--hexose-1-phosphate uridylyltransferase: GALT (100623908).
4) UDP-alpha-D-galactose <=> UDP-glucose. UDP-glucose <=> UDP-alpha-D-galactose (R00291, EC 5.1.3.2). Catalysed by UDP-glucose 4-epimerase: GALE (100621392).

## Sulfoglycolipids biosynthesis, ceramide/1-alkyl-2-acylglycerol => sulfatide/seminolipid (module M00067, complete in this genome)
1) N-Acylsphingosine <=> Galactosylceramide. UDP-alpha-D-galactose + N-Acylsphingosine <=> UDP + Galactosylceramide (R01500, EC 2.4.1.47). Catalysed by ceramide galactosyltransferase: UGT8 (100511825).
2) Galactosylceramide <=> Sulfatide. 3'-Phosphoadenylyl sulfate + Galactosylceramide <=> Adenosine 3',5'-bisphosphate + Sulfatide (R04017, EC 2.8.2.11). Catalysed by galactosylceramide sulfotransferase: GAL3ST1 (100155265).
3) New starting compound: 1-Alkyl-2-acylglycerol <=> Galactosyl-1-alkyl-2-acylglycerol. 1-Alkyl-2-acylglycerol + UDP-alpha-D-galactose <=> Galactosyl-1-alkyl-2-acylglycerol + UDP (R10804, EC 2.4.1.47). Catalysed by ceramide galactosyltransferase: UGT8.
4) Galactosyl-1-alkyl-2-acylglycerol <=> Seminolipid. 3'-Phosphoadenylyl sulfate + Galactosyl-1-alkyl-2-acylglycerol <=> Adenosine 3',5'-bisphosphate + Seminolipid (R10805, EC 2.8.2.11). Catalysed by galactosylceramide sulfotransferase: GAL3ST1.

## Dermatan sulfate degradation (module M00076, complete in this genome)
1) Dermatan sulfate <=> (GalNAc)2 (GlcA)1 (LIdoA)1 (S)3. Reaction R07820. No gene is listed for this step.
2) (GalNAc)2 (GlcA)1 (LIdoA)1 (S)3 <=> (GalNAc)2 (GlcA)1 (LIdoA)1 (S)2. G13041 + H2O <=> G13042 + Sulfate (R07821, EC 3.1.6.13). Catalysed by iduronate 2-sulfatase: IDS (100512880).
3) (GalNAc)2 (GlcA)1 (LIdoA)1 (S)2 <=> (GalNAc)2 (GlcA)1 (S)2. G13042 + H2O <=> G12336 + L-Iduronic acid (R07822, EC 3.2.1.76). Catalysed by L-iduronidase: IDUA (110262029).
4) (GalNAc)2 (GlcA)1 (S)2 <=> (GalNAc)2 (GlcA)1 (S)1. G12336 + H2O <=> G13043 + Sulfate (R07823, EC 3.1.6.12). Catalysed by arylsulfatase B: ARSB (102158016).
5) (GalNAc)2 (GlcA)1 (S)1 <=> DWA-2. G13043 + H2O <=> DWA-2 + N-Acetylgalactosamine (R07824, EC 3.2.1.35). Catalysed by hyaluronoglucosaminidase: HYAL4 (100524837), SPAM1 (397074), HYAL3 (404696), HYAL2 (404697), HYAL1 (404698).

## Fatty acid biosynthesis, initiation (module M00082, complete in this genome)
1) Acetyl-CoA <=> Malonyl-CoA. ATP + Acetyl-CoA + HCO3- <=> ADP + Orthophosphate + Malonyl-CoA (R00742, EC 6.4.1.2). Catalysed by acetyl-CoA carboxylase / biotin carboxylase 2: ACACB (100154993); acetyl-CoA carboxylase / biotin carboxylase 1: ACACA (397324).
2) Malonyl-CoA <=> Malonyl-[acyl-carrier protein]. Malonyl-CoA + Acyl-carrier protein <=> CoA + Malonyl-[acyl-carrier protein] (R01626, EC 2.3.1.39, 2.3.1.85). Catalysed by [acyl-carrier-protein] S-malonyltransferase: MCAT (100523602); fatty acid synthase, animal type: FASN.
3) From the substrate of step 1: Acetyl-CoA <=> Acetyl-[acyl-carrier protein]. Acetyl-CoA + Acyl-carrier protein <=> CoA + Acetyl-[acyl-carrier protein] (R01624, EC 2.3.1.85). Catalysed by fatty acid synthase, animal type: FASN.
4) Acetyl-[acyl-carrier protein] + Malonyl-[acyl-carrier protein] <=> Acetoacetyl-[acp]. Reaction R04355 (FASN, OXSM), as in step 1 of module M00083.

## Triacylglycerol biosynthesis (module M00089, complete in this genome)
1) sn-Glycerol 3-phosphate <=> 1-Acyl-sn-glycerol 3-phosphate. sn-Glycerol 3-phosphate + Acyl-CoA <=> 1-Acyl-sn-glycerol 3-phosphate + CoA (R00851, EC 2.3.1.15). Catalysed by glycerol-3-phosphate O-acyltransferase 1/2: GPAT2 (100524431), GPAM (397629); glycerol-3-phosphate O-acyltransferase 3/4: GPAT4 (100152836), GPAT3 (100524266).
2) 1-Acyl-sn-glycerol 3-phosphate <=> Phosphatidate. Phosphatidate + CoA <=> 1-Acyl-sn-glycerol 3-phosphate + Acyl-CoA (R02241, EC 2.3.1.51). Catalysed by lysophosphatidate acyltransferase: AGPAT2 (100170768), AGPAT1 (613128); lysocardiolipin and lysophospholipid acyltransferase: LCLAT1 (100217396); lysophospholipid acyltransferase 1/2: MBOAT1 (100152017), MBOAT2 (100623089); lysophosphatidic acid acyltransferase / lysophosphatidylinositol acyltransferase: AGPAT4 (100156632), AGPAT3 (100233171); lysophosphatidiate acyltransferase: AGPAT5 (100233172).
3) Phosphatidate <=> 1,2-Diacyl-sn-glycerol. Phosphatidate + H2O <=> 1,2-Diacyl-sn-glycerol + Orthophosphate (R02239, EC 3.1.3.4). Catalysed by phospholipid phosphatase: PLPP2 (100233200), PLPP3 (100512419), PLPP1 (100515451); phosphatidate phosphatase LPIN: LPIN3 (100170771), LPIN1 (100170845), LPIN2 (100187579).
4) 1,2-Diacyl-sn-glycerol <=> Triacylglycerol. Triacylglycerol + CoA <=> 1,2-Diacyl-sn-glycerol + Acyl-CoA (R02251, EC 2.3.1.20). Catalysed by diacylglycerol O-acyltransferase 1: DGAT1 (397118); diacylglycerol O-acyltransferase 2: DGAT2 (100294675), 110259135.

## UDP-GlcNAc biosynthesis, eukaryotes, Fru-6P => UDP-GlcNAc (module M00892, complete in this genome)
1) D-Fructose 6-phosphate <=> D-Glucosamine 6-phosphate. L-Glutamine + D-Fructose 6-phosphate <=> L-Glutamate + D-Glucosamine 6-phosphate (R00768, EC 2.6.1.16). Catalysed by glutamine---fructose-6-phosphate transaminase (isomerizing): GFPT2 (100518539), GFPT1 (397209).
2) D-Glucosamine 6-phosphate <=> N-Acetyl-D-glucosamine 6-phosphate. Acetyl-CoA + D-Glucosamine 6-phosphate <=> CoA + N-Acetyl-D-glucosamine 6-phosphate (R02058, EC 2.3.1.4). Catalysed by glucosamine-phosphate N-acetyltransferase: GNPNAT1 (100152942).
3) N-Acetyl-D-glucosamine 6-phosphate <=> N-Acetyl-alpha-D-glucosamine 1-phosphate (R08193, EC 5.4.2.3). Catalysed by phosphoacetylglucosamine mutase: PGM3 (100156015).
4) N-Acetyl-alpha-D-glucosamine 1-phosphate <=> UDP-N-acetyl-alpha-D-glucosamine. UTP + N-Acetyl-alpha-D-glucosamine 1-phosphate <=> Diphosphate + UDP-N-acetyl-alpha-D-glucosamine (R00416, EC 2.7.7.23). Catalysed by UDP-N-acetylglucosamine/UDP-N-acetylgalactosamine diphosphorylase: UAP1 (100156649), UAP1L1 (110258063).

## Proline metabolism (module M00972, complete in this genome)
1) L-Ornithine <=> L-Glutamate 5-semialdehyde. L-Ornithine + 2-Oxoglutarate <=> L-Glutamate 5-semialdehyde + L-Glutamate (R00667, EC 2.6.1.13). Catalysed by ornithine--oxo-acid transaminase: OAT (100156865).
2) L-Glutamate 5-semialdehyde <=> (S)-1-Pyrroline-5-carboxylate. L-Glutamate 5-semialdehyde <=> (S)-1-Pyrroline-5-carboxylate + H2O (R03314). Non-enzymatic.
3) (S)-1-Pyrroline-5-carboxylate <=> L-Proline. L-Proline + NAD+ <=> (S)-1-Pyrroline-5-carboxylate + NADH + H+ (R01248, EC 1.5.1.2). Catalysed by pyrroline-5-carboxylate reductase: PYCR3 (100516800), PYCR2 (100524702), PYCR1 (100620951). Alternatively: L-Proline + NADP+ <=> (S)-1-Pyrroline-5-carboxylate + NADPH + H+ (R01251, EC 1.5.1.2). Catalysed by pyrroline-5-carboxylate reductase: PYCR3, PYCR2, PYCR1.
4) L-Proline <=> (S)-1-Pyrroline-5-carboxylate. L-Proline + Quinone <=> (S)-1-Pyrroline-5-carboxylate + Hydroquinone (R01253, EC 1.5.5.2). Catalysed by proline dehydrogenase: PRODH (110256626).

## GPI-anchor remodeling (module M00983, complete in this genome)
1) C22970 <=> C22971. C22970 + H2O <=> C22971 + Hexadecanoic acid (R13398, EC 3.-.-.-). Catalysed by GPI inositol-deacylase: PGAP1 (100620753).
2) C22971 <=> C22963. C22971 + H2O <=> C22963 + Ethanolamine phosphate (R13399, EC 3.1.-.-). Catalysed by ethanolamine phosphate phosphodiesterase: MPPE1 (100623694).
3) C22963 <=> C22964. C22963 + H2O <=> C22964 + Unsaturated fatty acid (R13394, EC 3.1.1.-). Catalysed by post-GPI attachment to proteins factor 3: PGAP3 (100516999).
4) C22964 <=> C22965. C22964 + Stearoyl-CoA <=> C22965 + CoA (R13396, EC 2.3.1.-). Catalysed by post-GPI attachment to proteins factor 2: PGAP2 (102167025).

## Serine biosynthesis, glycerate-3P => serine (module M00020, complete in this genome)
1) 3-Phospho-D-glycerate <=> 3-Phosphonooxypyruvate. 3-Phospho-D-glycerate + NAD+ <=> 3-Phosphonooxypyruvate + NADH + H+ (R01513, EC 1.1.1.95). Catalysed by D-3-phosphoglycerate dehydrogenase / 2-oxoglutarate reductase: PHGDH (100144529).
2) 3-Phosphonooxypyruvate <=> O-Phospho-L-serine. O-Phospho-L-serine + 2-Oxoglutarate <=> 3-Phosphonooxypyruvate + L-Glutamate (R04173, EC 2.6.1.52). Catalysed by phosphoserine aminotransferase: PSAT1 (100154160).
3) O-Phospho-L-serine <=> L-Serine. O-Phospho-L-serine + H2O <=> L-Serine + Orthophosphate (R00582, EC 3.1.3.3). Catalysed by phosphoserine phosphatase: PSPH (100316854).

## GABA (gamma-Aminobutyrate) shunt (module M00027, complete in this genome)
1) L-Glutamate <=> 4-Aminobutanoate. L-Glutamate <=> 4-Aminobutanoate + CO2 (R00261, EC 4.1.1.15). Catalysed by glutamate decarboxylase: 110261667, GAD1 (396928), GAD2 (396929).
2) 4-Aminobutanoate <=> Succinate semialdehyde. 4-Aminobutanoate + 2-Oxoglutarate <=> Succinate semialdehyde + L-Glutamate (R01648, EC 2.6.1.19). Catalysed by 4-aminobutyrate aminotransferase / (S)-3-amino-2-methylpropionate transaminase: ABAT (397500).
3) Succinate semialdehyde <=> Succinate. Succinate semialdehyde + NAD+ + H2O <=> Succinate + NADH + H+ (R00713, EC 1.2.1.24). Catalysed by succinate-semialdehyde dehydrogenase: ALDH5A1 (100157072).

## C10-C20 isoprenoid biosynthesis, non-plant eukaryotes (module M00367, complete in this genome)
1) Dimethylallyl diphosphate + Isopentenyl diphosphate <=> Geranyl diphosphate. Dimethylallyl diphosphate + Isopentenyl diphosphate <=> Diphosphate + Geranyl diphosphate (R01658, EC 2.5.1.1). Catalysed by farnesyl diphosphate synthase: FDPS (100153932); geranylgeranyl diphosphate synthase, type III: GGPS1 (100739526).
2) Geranyl diphosphate + Isopentenyl diphosphate <=> trans,trans-Farnesyl diphosphate. Geranyl diphosphate + Isopentenyl diphosphate <=> Diphosphate + trans,trans-Farnesyl diphosphate (R02003, EC 2.5.1.10). Catalysed by farnesyl diphosphate synthase: FDPS; geranylgeranyl diphosphate synthase, type III: GGPS1.
3) trans,trans-Farnesyl diphosphate + Isopentenyl diphosphate <=> Geranylgeranyl diphosphate. trans,trans-Farnesyl diphosphate + Isopentenyl diphosphate <=> Diphosphate + Geranylgeranyl diphosphate (R02061, EC 2.5.1.29). Catalysed by geranylgeranyl diphosphate synthase, type III: GGPS1.

## Inositol phosphate metabolism, Ins(1,3,4)P3 => phytate (module M00132, complete in this genome)
1) 1D-myo-Inositol 1,3,4-trisphosphate <=> 1D-myo-Inositol 1,3,4,6-tetrakisphosphate. ATP + 1D-myo-Inositol 1,3,4-trisphosphate <=> ADP + 1D-myo-Inositol 1,3,4,6-tetrakisphosphate (R03429, EC 2.7.1.159). Catalysed by inositol-1,3,4-trisphosphate 5/6-kinase / inositol-tetrakisphosphate 1-kinase: ITPK1 (100152339).
2) 1D-myo-Inositol 1,3,4,6-tetrakisphosphate <=> 1D-myo-Inositol 1,3,4,5,6-pentakisphosphate. ATP + 1D-myo-Inositol 1,3,4,6-tetrakisphosphate <=> ADP + 1D-myo-Inositol 1,3,4,5,6-pentakisphosphate (R03478, EC 2.7.1.140). Catalysed by inositol-polyphosphate multikinase: IPMK (100623323).
3) 1D-myo-Inositol 1,3,4,5,6-pentakisphosphate <=> Phytic acid. Phytic acid + ADP <=> 1D-myo-Inositol 1,3,4,5,6-pentakisphosphate + ATP (R05202, EC 2.7.1.158). Catalysed by inositol-pentakisphosphate 2-kinase: IPPK (100739651).

## Glycosaminoglycan biosynthesis, chondroitin sulfate backbone (module M00058, complete in this genome)
1) (Gal)2 (GlcA)1 (Xyl)1 (Ser)1 <=> (Gal)2 (GalNAc)1 (GlcA)1 (Xyl)1 (Ser)1. UDP-N-acetyl-D-galactosamine + G00157 <=> UDP + G00158 (R05929, EC 2.4.1.174). Catalysed by chondroitin sulfate N-acetylgalactosaminyltransferase 1/2: CSGALNACT2 (100157878), 100517735, CSGALNACT1 (102166124).
2) (Gal)2 (GalNAc)1 (GlcA)1 (Xyl)1 (Ser)1 <=> (Gal)2 (GalNAc)1 (GlcA)2 (Xyl)1 (Ser)1. UDP-D-glucuronate + G00158 <=> UDP + G00159 (R05931, EC 2.4.1.226). Catalysed by chondroitin polymerizing factor: CHPF (100623047); chondroitin sulfate synthase: CHSY3 (100518720), CHSY1 (100520288).
3) (Gal)2 (GalNAc)1 (GlcA)2 (Xyl)1 (Ser)1 <=> (Gal)2 (GalNAc)2 (GlcA)2 (Xyl)1 (Ser)1. UDP-N-acetyl-D-galactosamine + G00159 <=> UDP + G00160 (R05932, EC 2.4.1.175). Catalysed by chondroitin polymerizing factor: CHPF; chondroitin sulfate synthase: CHSY3, CHSY1.

## Glycosaminoglycan biosynthesis, heparan sulfate backbone (module M00059, complete in this genome)
1) (Gal)2 (GlcA)1 (Xyl)1 (Ser)1 <=> (Gal)2 (GlcA)1 (GlcNAc)1 (Xyl)1 (Ser)1. UDP-N-acetyl-D-glucosamine + G00157 <=> UDP + G00162 (R05930, EC 2.4.1.223). Catalysed by alpha-1,4-N-acetylglucosaminyltransferase EXTL2: EXTL2 (100155305); alpha-1,4-N-acetylglucosaminyltransferase EXTL3: EXTL3 (100152703).
2) (Gal)2 (GlcA)1 (GlcNAc)1 (Xyl)1 (Ser)1 <=> (Gal)2 (GlcA)2 (GlcNAc)1 (Xyl)1 (Ser)1. UDP-D-glucuronate + G00162 <=> UDP + G00163 (R05935, EC 2.4.1.225). Catalysed by glucuronyl/N-acetylglucosaminyl transferase EXT1: EXT1 (100157655); glucuronyl/N-acetylglucosaminyl transferase EXT2: EXT2 (100522362).
3) (Gal)2 (GlcA)2 (GlcNAc)1 (Xyl)1 (Ser)1 <=> (Gal)2 (GlcA)2 (GlcNAc)2 (Xyl)1 (Ser)1. UDP-N-acetyl-D-glucosamine + G00163 <=> UDP + G00164 (R05936, EC 2.4.1.224). Catalysed by alpha-1,4-N-acetylglucosaminyltransferase EXTL1: EXTL1 (100623848); alpha-1,4-N-acetylglucosaminyltransferase EXTL3: EXTL3.

## Creatine pathway (module M00047, complete in this genome)
1) L-Arginine <=> Guanidinoacetate. L-Arginine + Glycine <=> L-Ornithine + Guanidinoacetate (R00565, EC 2.1.4.1). Catalysed by glycine amidinotransferase: GATM (100126844).
2) Guanidinoacetate <=> Creatine. S-Adenosyl-L-methionine + Guanidinoacetate <=> S-Adenosyl-L-homocysteine + Creatine (R01883, EC 2.1.1.2). Catalysed by guanidinoacetate N-methyltransferase: GAMT (100625146).
3) Creatine <=> Phosphocreatine. ATP + Creatine <=> ADP + Phosphocreatine (R01881, EC 2.7.3.2). Catalysed by creatine kinase: CKMT1A (100519994), CKB (100627332), CKMT2 (733602); creatine kinase M-type: CKM (397264).
4) Phosphocreatine <=> Creatinine. Phosphocreatine <=> Creatinine + Orthophosphate (R07420). Non-enzymatic.

## Conjugated bile acid biosynthesis, cholate => taurocholate/glycocholate (module M00106, complete in this genome)
1) Cholic acid <=> Choloyl-CoA. ATP + Cholic acid + CoA <=> AMP + Diphosphate + Choloyl-CoA (R02794, EC 6.2.1.7). Catalysed by solute carrier family 27 (fatty acid transporter), member 5: SLC27A5 (102158419).
2) Choloyl-CoA <=> Taurocholate. Choloyl-CoA + Taurine <=> CoA + Taurocholate (R03720, EC 2.3.1.65). Catalysed by bile acid-CoA:amino acid N-acyltransferase: 100515185, BAAT (102158534), 110255172.
3) From the product of step 1: Choloyl-CoA <=> Glycocholate. Choloyl-CoA + Glycine <=> CoA + Glycocholate (R03718, EC 2.3.1.65). Catalysed by bile acid-CoA:amino acid N-acyltransferase: 100515185, BAAT, 110255172.

## Proline biosynthesis, glutamate => proline (module M00015, complete in this genome)
1) L-Glutamate <=> L-Glutamyl 5-phosphate. ATP + L-Glutamate <=> ADP + L-Glutamyl 5-phosphate (R00239, EC 2.7.2.11). Catalysed by delta-1-pyrroline-5-carboxylate synthetase: ALDH18A1 (100151977).
2) L-Glutamyl 5-phosphate <=> L-Glutamate 5-semialdehyde. L-Glutamate 5-semialdehyde + Orthophosphate + NADP+ <=> L-Glutamyl 5-phosphate + NADPH + H+ (R03313, EC 1.2.1.41). Catalysed by delta-1-pyrroline-5-carboxylate synthetase: ALDH18A1.
3) L-Glutamate 5-semialdehyde <=> (S)-1-Pyrroline-5-carboxylate. L-Glutamate 5-semialdehyde <=> (S)-1-Pyrroline-5-carboxylate + H2O (R03314). Non-enzymatic.
4) (S)-1-Pyrroline-5-carboxylate <=> L-Proline. Reaction R01251 (PYCR3, PYCR2, PYCR1), as in step 3 of module M00972.

## Acylglycerol degradation (module M00098, complete in this genome)
1) Triacylglycerol <=> 1,2-Diacyl-sn-glycerol. Triacylglycerol + H2O <=> 1,2-Diacyl-sn-glycerol + Fatty acid (R02250, EC 3.1.1.3). Catalysed by bile salt-stimulated lipase: CEL (100625953); patatin-like phospholipase domain-containing protein 3: PNPLA3 (100049690); pancreatic triacylglycerol lipase: PNLIP (100157809); pancreatic lipase-related protein 1: PNLIPRP1 (100155399); pancreatic lipase-related protein 2: PNLIPRP2 (100462755); pancreatic lipase-related protein 3: PNLIPRP3 (100521689); patatin-like phospholipase domain-containing protein 2: PNPLA2 (100049704); hepatic triacylglycerol lipase: LIPC (100233189); endothelial lipase: LIPG (100155736).
2) 1,2-Diacyl-sn-glycerol <=> 1-Acylglycerol. 1,2-Diacyl-sn-glycerol + H2O <=> 1-Acylglycerol + Fatty acid (R02687, EC 3.1.1.3). Catalysed by bile salt-stimulated lipase: CEL; patatin-like phospholipase domain-containing protein 3: PNPLA3; pancreatic triacylglycerol lipase: PNLIP; pancreatic lipase-related protein 1: PNLIPRP1; pancreatic lipase-related protein 2: PNLIPRP2; pancreatic lipase-related protein 3: PNLIPRP3; patatin-like phospholipase domain-containing protein 2: PNPLA2; hepatic triacylglycerol lipase: LIPC; endothelial lipase: LIPG.
3) 1-Acylglycerol <=> Glycerol. 1-Acylglycerol + H2O <=> Glycerol + Fatty acid (R01351, EC 3.1.1.23). Catalysed by acylglycerol lipase: MGLL (100233193); abhydrolase domain-containing protein 16A: ABHD16A (100155979).

## Propanoyl-CoA metabolism, propanoyl-CoA => succinyl-CoA (module M00741, complete in this genome)
1) Propanoyl-CoA <=> (S)-Methylmalonyl-CoA. ATP + Propanoyl-CoA + HCO3- <=> ADP + Orthophosphate + (S)-Methylmalonyl-CoA (R01859, EC 6.4.1.3). Catalysed by propionyl-CoA carboxylase alpha subunit: PCCA (100524103); propionyl-CoA carboxylase beta subunit: PCCB (100158147).
2) (S)-Methylmalonyl-CoA <=> (R)-Methylmalonyl-CoA. (R)-Methylmalonyl-CoA <=> (S)-Methylmalonyl-CoA (R02765, EC 5.1.99.1). Catalysed by methylmalonyl-CoA/ethylmalonyl-CoA epimerase: MCEE (100037986).
3) (R)-Methylmalonyl-CoA <=> Succinyl-CoA (R00833, EC 5.4.99.2). Catalysed by methylmalonyl-CoA mutase: MMUT (399535).

## Betaine biosynthesis, choline => betaine (module M00555, complete in this genome)
1) Choline <=> Betaine aldehyde. Choline + Acceptor <=> Betaine aldehyde + Reduced acceptor (R01025, EC 1.1.99.1). Catalysed by choline dehydrogenase: CHDH (100151982).
2) Betaine aldehyde <=> Betaine. Betaine aldehyde + NAD+ + H2O <=> Betaine + NADH + 2 H+ (R02565, EC 1.2.1.8). Catalysed by aldehyde dehydrogenase family 7 member A1: ALDH7A1. Alternatively: Betaine aldehyde + NADP+ + H2O <=> Betaine + NADPH + 2 H+ (R02566, EC 1.2.1.8). Catalysed by aldehyde dehydrogenase family 7 member A1: ALDH7A1.

## Glycosphingolipid biosynthesis, ganglio series, LacCer => GT3 (module M00069, complete in this genome)
1) Lactosylceramide <=> GM3. CMP-N-acetylneuraminate + Lactosylceramide <=> CMP + GM3 (R05937, EC 2.4.3.9). Catalysed by lactosylceramide alpha-2,3-sialyltransferase (sialyltransferase 9): ST3GAL5 (100625751).
2) GM3 <=> GD3. CMP-N-acetylneuraminate + GM3 <=> CMP + GD3 (R05940, EC 2.4.3.8). Catalysed by alpha-N-acetylneuraminate alpha-2,8-sialyltransferase (sialyltransferase 8A): ST8SIA1 (100625270).
3) GD3 <=> GT3. CMP-N-acetylneuraminate + GD3 <=> CMP + GT3 (R05947, EC 2.4.3.8). Catalysed by alpha-N-acetyl-neuraminate alpha-2,8-sialyltransferase (sialyltransferase 8E): ST8SIA5 (100622364); alpha-N-acetylneuraminate alpha-2,8-sialyltransferase (sialyltransferase 8A): ST8SIA1.

## Phosphatidylcholine (PC) biosynthesis, choline => PC (module M00090, complete in this genome)
1) Choline <=> Choline phosphate. ATP + Choline <=> ADP + Choline phosphate (R01021, EC 2.7.1.32). Catalysed by choline/ethanolamine kinase: CHKB (100505461), CHKA (100524478).
2) Choline phosphate <=> CDP-choline. CTP + Choline phosphate <=> Diphosphate + CDP-choline (R01890, EC 2.7.7.15). Catalysed by choline-phosphate cytidylyltransferase: PCYT1B (100152643), PCYT1A (100512194).
3) CDP-choline <=> Phosphatidylcholine. CDP-choline + 1,2-Diacyl-sn-glycerol <=> CMP + Phosphatidylcholine (R01321, EC 2.7.8.2). Catalysed by diacylglycerol cholinephosphotransferase: CHPT1 (100523738); choline/ethanolamine phosphotransferase: CEPT1 (100154792).

## Phosphatidylcholine (PC) biosynthesis, PE => PC (module M00091, complete in this genome)
1) Phosphatidylethanolamine <=> Phosphatidyl-N-methylethanolamine. S-Adenosyl-L-methionine + Phosphatidylethanolamine <=> S-Adenosyl-L-homocysteine + Phosphatidyl-N-methylethanolamine (R02056, EC 2.1.1.17). Catalysed by phosphatidylethanolamine/phosphatidyl-N-methylethanolamine N-methyltransferase: PEMT (397654).
2) Phosphatidyl-N-methylethanolamine <=> Phosphatidyl-N-dimethylethanolamine. S-Adenosyl-L-methionine + Phosphatidyl-N-methylethanolamine <=> S-Adenosyl-L-homocysteine + Phosphatidyl-N-dimethylethanolamine (R03424, EC 2.1.1.71). Catalysed by phosphatidylethanolamine/phosphatidyl-N-methylethanolamine N-methyltransferase: PEMT.
3) Phosphatidyl-N-dimethylethanolamine <=> Phosphatidylcholine. S-Adenosyl-L-methionine + Phosphatidyl-N-dimethylethanolamine <=> S-Adenosyl-L-homocysteine + Phosphatidylcholine (R01320, EC 2.1.1.71). Catalysed by phosphatidylethanolamine/phosphatidyl-N-methylethanolamine N-methyltransferase: PEMT.

## Phosphatidylethanolamine (PE) biosynthesis, ethanolamine => PE (module M00092, complete in this genome)
1) Ethanolamine <=> Ethanolamine phosphate. ATP + Ethanolamine <=> ADP + Ethanolamine phosphate (R01468, EC 2.7.1.82). Catalysed by ethanolamine kinase: ETNK2 (100622861), ETNK1 (110260724); choline/ethanolamine kinase: CHKB, CHKA.
2) Ethanolamine phosphate <=> CDP-ethanolamine. CTP + Ethanolamine phosphate <=> Diphosphate + CDP-ethanolamine (R02038, EC 2.7.7.14). Catalysed by ethanolamine-phosphate cytidylyltransferase: PCYT2 (110255933).
3) CDP-ethanolamine <=> Phosphatidylethanolamine. CDP-ethanolamine + 1,2-Diacyl-sn-glycerol <=> CMP + Phosphatidylethanolamine (R02057, EC 2.7.8.1). Catalysed by ethanolaminephosphotransferase: SELENOI (100512162); choline/ethanolamine phosphotransferase: CEPT1.

## Glycogen biosynthesis, glucose-1P => glycogen/starch (module M00854, complete in this genome)
1) D-Glucose 1-phosphate <=> UDP-glucose. Reaction R00289 (UGP2), as in step 1 of module M00129.
2) UDP-glucose <=> Amylose. UDP-glucose + Amylose <=> UDP + Amylose (R00292, EC 2.4.1.11). Catalysed by glycogen synthase: GYS2 (100157080), GYS1 (574064); glycogenin: GYG1 (100620160), GYG2 (102163050).
3) From the substrate of step 1: D-Glucose 1-phosphate <=> ADP-glucose. Reaction R00948. No gene is listed for this step.
4) ADP-glucose <=> Amylose. Reaction R02421. No gene is listed for this step.
5) Amylose <=> Starch (R02110, EC 2.4.1.18). Catalysed by 1,4-alpha-glucan branching enzyme: GBE1 (100156209).

## Lipoic acid biosynthesis, animals and bacteria, octanoyl-ACP => dihydrolipoyl-H => dihydrolipoyl-E2 (module M00883, complete in this genome)
1) Octanoyl-[acp] <=> [Glycine cleavage system H]-N6-octanoyl-L-lysine. Octanoyl-[acp] + Glycine cleavage system H <=> [Glycine cleavage system H]-N6-octanoyl-L-lysine + Acyl-carrier protein (R12428, EC 2.3.1.181). Catalysed by lipoyl(octanoyl) transferase 2: LIPT2 (100739011).
2) [Glycine cleavage system H]-N6-octanoyl-L-lysine <=> Dihydrolipoylprotein. [Glycine cleavage system H]-N6-octanoyl-L-lysine + [Fe-S] cluster scaffold protein carrying a [4Fe-4S]2+ cluster + 2 S-Adenosyl-L-methionine + 2 Reduced [2Fe-2S] ferredoxin + 8 H+ <=> Dihydrolipoylprotein + [Fe-S] cluster scaffold protein + 2 Hydrogen sulfide + 4 Fe2+ + 2 L-Methionine + 2 5'-Deoxyadenosine + 2 Oxidized [2Fe-2S] ferredoxin (R12424, EC 2.8.1.8). Catalysed by lipoyl synthase: LIAS (100627627).
3) Dihydrolipoylprotein <=> Enzyme N6-(dihydrolipoyl)lysine. Dihydrolipoylprotein + Lipoyl-carrier protein E2 <=> Glycine cleavage system H + Enzyme N6-(dihydrolipoyl)lysine (R12432, EC 2.3.1.204). Catalysed by lipoyltransferase 1: LIPT1 (100622302).

## Betaine metabolism, animals, betaine => glycine (module M00974, complete in this genome)
1) Betaine <=> N,N-Dimethylglycine. Betaine + L-Homocysteine <=> N,N-Dimethylglycine + L-Methionine (R02821, EC 2.1.1.5). Catalysed by betaine-homocysteine S-methyltransferase: BHMT (397371).
2) N,N-Dimethylglycine <=> Sarcosine. N,N-Dimethylglycine + Tetrahydrofolate + Electron-transferring flavoprotein <=> Sarcosine + 5,10-Methylenetetrahydrofolate + Reduced electron-transferring flavoprotein (R01565, EC 1.5.8.4). Catalysed by dimethylglycine dehydrogenase: DMGDH (100525563).
3) Sarcosine <=> Glycine. Sarcosine + Tetrahydrofolate + Electron-transferring flavoprotein <=> Glycine + 5,10-Methylenetetrahydrofolate + Reduced electron-transferring flavoprotein (R00611, EC 1.5.8.3). Catalysed by sarcosine dehydrogenase: SARDH (100154338).

## GDP-Man biosynthesis, Man => GDP-Man (module M01015, complete in this genome)
1) D-Mannose <=> D-Mannose 6-phosphate. ATP + D-Mannose <=> ADP + D-Mannose 6-phosphate (R01326, EC 2.7.1.1). Catalysed by hexokinase: HK1, HKDC1, HK3, HK2.
2) D-Mannose 6-phosphate <=> D-Mannose 1-phosphate (R01818, EC 5.4.2.8). Catalysed by phosphomannomutase: PMM1 (100151790), PMM2 (100737254).
3) D-Mannose 1-phosphate <=> GDP-mannose. GTP + D-Mannose 1-phosphate <=> Diphosphate + GDP-mannose (R00885, EC 2.7.7.13). Catalysed by mannose-1-phosphate guanylyltransferase: GMPPB (100513376), GMPPA (100623137).

## GABA biosynthesis, eukaryotes, putrescine => GABA (module M00135, complete in this genome)
1) Putrescine <=> N-Acetylputrescine. Reaction R01156. No gene is listed for this step.
2) N-Acetylputrescine <=> N4-Acetylaminobutanal. N-Acetylputrescine + H2O + Oxygen <=> N4-Acetylaminobutanal + Ammonia + Hydrogen peroxide (R04025, EC 1.4.3.4). Catalysed by monoamine oxidase: MAOA (414424), MAOB (414909).
3) N4-Acetylaminobutanal <=> 4-Acetamidobutanoate. N4-Acetylaminobutanal + NAD+ + H2O <=> 4-Acetamidobutanoate + NADH + H+ (R05050, EC 1.2.1.3). Catalysed by aldehyde dehydrogenase (NAD+): ALDH1B1 (100156278), ALDH3A2 (100525303), ALDH2 (733685); aldehyde dehydrogenase family 9 member A1: ALDH9A1 (100153809); aldehyde dehydrogenase family 7 member A1: ALDH7A1.
4) 4-Acetamidobutanoate <=> 4-Aminobutanoate. Reaction R01987. No gene is listed for this step.

## Lactosylceramide biosynthesis (module M00066, complete in this genome)
1) N-Acylsphingosine <=> Glucosylceramide. UDP-glucose + N-Acylsphingosine <=> UDP + Glucosylceramide (R01497, EC 2.4.1.80). Catalysed by ceramide glucosyltransferase: UGCG (100152737).
2) Glucosylceramide <=> Lactosylceramide. Glucosylceramide + UDP-alpha-D-galactose <=> Lactosylceramide + UDP (R03354, EC 2.4.1.274). Catalysed by beta-1,4-galactosyltransferase 6: B4GALT6 (100517222); beta-1,4-galactosyltransferase 5: B4GALT5 (100522653).

## Glutathione biosynthesis, glutamate => glutathione (module M00118, complete in this genome)
1) L-Glutamate <=> gamma-L-Glutamyl-L-cysteine. ATP + L-Glutamate + L-Cysteine <=> ADP + Orthophosphate + gamma-L-Glutamyl-L-cysteine (R00894, EC 6.3.2.2). Catalysed by glutamate---cysteine ligase catalytic subunit: GCLC (100522018); glutamate---cysteine ligase regulatory subunit: GCLM (100153977).
2) gamma-L-Glutamyl-L-cysteine <=> Glutathione. ATP + gamma-L-Glutamyl-L-cysteine + Glycine <=> ADP + Orthophosphate + Glutathione (R00497, EC 6.3.2.3). Catalysed by glutathione synthase: GSS (100152660).

## Cholecalciferol biosynthesis (module M00103, complete in this genome)
1) 7-Dehydrocholesterol <=> Vitamin D3. 7-Dehydrocholesterol + hn <=> Vitamin D3 (R03311). Non-enzymatic.
2) Vitamin D3 <=> Calcidiol. Calcidiol + [Oxidized NADPH---hemoprotein reductase] + H2O <=> Vitamin D3 + [Reduced NADPH---hemoprotein reductase] + Oxygen (R03611, EC 1.14.14.24). Catalysed by vitamin D 25-hydroxylase: CYP2R1 (100124375).
3) Calcidiol <=> Calcitriol. Calcidiol + 2 Reduced adrenal ferredoxin + 2 H+ + Oxygen <=> Calcitriol + Oxidized adrenal ferredoxin + H2O (R03610, EC 1.14.15.18). Catalysed by calcidiol 1-monooxygenase (25-hydroxyvitamin D3 1alpha-hydroxylase): CYP27B1 (397055).

## Sphingosine degradation (module M00100, complete in this genome)
1) Sphingosine <=> Sphingosine 1-phosphate. Sphingosine + ATP <=> Sphingosine 1-phosphate + ADP (R01926, EC 2.7.1.91). Catalysed by sphingosine kinase: SPHK1 (100519210), SPHK2 (100738292).
2) Sphingosine 1-phosphate <=> Ethanolamine phosphate. Sphingosine 1-phosphate <=> Ethanolamine phosphate + Hexadecenal (R06516, EC 4.1.2.27). Catalysed by sphinganine-1-phosphate aldolase: SGPL1 (100525187).
